A KEGG organism pathway
Organism: Rhodococcus erythropolis CCM2595 (Prokaryotes > Bacteria > Actinomycetota > Rhodococcus) (part 9 of 10)
Genes are placed on KEGG's reference pathway by orthology. The organism may not use every step.

Further reactions:
- dCDP <=> dCMP. ATP + dCMP <=> ADP + dCDP (R01665, EC 2.7.4.25). Catalysed by CMP/dCMP kinase: cmk.
- Links Enzyme N6-(lipoyl)lysine + 4-Methyl-2-oxopentanoate and [Dihydrolipoyllysine-residue (2-methylpropanoyl)transferase] S-(3-methylbutanoyl)dihydrolipoyllysine. 4-Methyl-2-oxopentanoate + Enzyme N6-(lipoyl)lysine <=> [Dihydrolipoyllysine-residue (2-methylpropanoyl)transferase] S-(3-methylbutanoyl)dihydrolipoyllysine + CO2 (R01702, EC 1.2.4.4). Catalysed by 2-oxoisovalerate dehydrogenase E1 component subunit alpha: O5Y_18520, O5Y_28690; 2-oxoisovalerate dehydrogenase E1 component subunit beta: O5Y_18525, O5Y_28685.
- 1,4-beta-D-Mannan <=> D-Mannose. 1,4-beta-D-Mannan + (n-1) H2O <=> n D-Mannose (R01332, EC 3.2.1.78). Catalysed by mannan endo-1,4-beta-mannosidase: O5Y_06090.
- L-Alanine <=> Pyruvate. L-Alanine + NAD+ + H2O <=> Pyruvate + Ammonia + NADH + H+ (R00396, EC 1.4.1.1). Catalysed by alanine dehydrogenase: O5Y_03870, O5Y_18255.
- L-Alanine <=> D-Alanine (R00401, EC 5.1.1.1). Catalysed by alanine racemase: alr (O5Y_09155).
- Formate <=> Oxalate. Oxalate <=> Formate + CO2 (R00522, EC 4.1.1.2). Catalysed by oxalate decarboxylase: O5Y_16725.
- L-Citrulline <=> L-Arginine. L-Arginine + H2O <=> L-Citrulline + Ammonia (R00552, EC 3.5.3.6). Catalysed by arginine deiminase: O5Y_20525.
- N(omega)-Hydroxyarginine <=> Nitric oxide. 2 N(omega)-Hydroxyarginine + Reduced flavodoxin + 2 Oxygen <=> 2 L-Citrulline + 2 Nitric oxide + Oxidized flavodoxin + 2 H2O (R11713, EC 1.14.14.47). Catalysed by nitric-oxide synthase, bacterial: O5Y_06535.
- 4-Guanidinobutanamide <=> 4-Guanidinobutanoate. 4-Guanidinobutanamide + H2O <=> 4-Guanidinobutanoate + Ammonia (R03180, EC 3.5.1.4). Catalysed by amidase: O5Y_00745, amiE, O5Y_17190, O5Y_17900, O5Y_23700, O5Y_25815, O5Y_27290, O5Y_27750, O5Y_27795, O5Y_28375, O5Y_28510.
- L-Arginine <=> N(omega)-Hydroxyarginine. 2 L-Arginine + 2 Reduced flavodoxin + 2 Oxygen <=> 2 N(omega)-Hydroxyarginine + 2 Oxidized flavodoxin + 2 H2O (R11712, EC 1.14.14.47). Catalysed by nitric-oxide synthase, bacterial: O5Y_06535.
- L-Citrulline <=> L-Arginine. 2 L-Arginine + 3 Reduced flavodoxin + 4 Oxygen <=> 2 L-Citrulline + 2 Nitric oxide + 3 Oxidized flavodoxin + 4 H2O (R11711, EC 1.14.14.47). Catalysed by nitric-oxide synthase, bacterial: O5Y_06535.
- Indole <=> L-Tryptophan. L-Serine + Indole <=> L-Tryptophan + H2O (R00674, EC 4.2.1.20). Catalysed by tryptophan synthase alpha chain: trpA; tryptophan synthase beta chain: O5Y_15440; tryptophan synthase beta chain: O5Y_03840.
- 3-Dehydroshikimate <=> Shikimate. Shikimate + NAD+ <=> 3-Dehydroshikimate + NADH + H+ (R06847, EC 1.1.1.24). Catalysed by quinate/shikimate dehydrogenase (NAD+): O5Y_17580, O5Y_22160.
- Pyridoxal phosphate <=> Pyridoxamine phosphate. Pyridoxamine phosphate + H2O + Oxygen <=> Pyridoxal phosphate + Ammonia + Hydrogen peroxide (R00277, EC 1.4.3.5). Catalysed by pyridoxamine 5'-phosphate oxidase: O5Y_20300, O5Y_21765.
- Pyridoxamine phosphate <=> Pyridoxamine. ATP + Pyridoxamine <=> ADP + Pyridoxamine phosphate (R02493, EC 2.7.1.35). Catalysed by pyridoxine kinase: O5Y_14895.
- D-Gluconic acid <=> D-Glucono-1,5-lactone. D-Glucono-1,5-lactone + H2O <=> D-Gluconic acid (R01519, EC 3.1.1.17). Catalysed by gluconolactonase: O5Y_28720.
- D-Gluconic acid <=> 6-Phospho-D-gluconate. ATP + D-Gluconic acid <=> ADP + 6-Phospho-D-gluconate (R01737, EC 2.7.1.12). Catalysed by gluconokinase: O5Y_25245.
- O-Phospho-L-serine <=> L-Cysteine. O-Phospho-L-serine + Hydrogen sulfide <=> L-Cysteine + Orthophosphate (R07274, EC 2.5.1.47). Catalysed by cysteine synthase: O5Y_04930, O5Y_08000.
- Thiamine <=> 5-(2-Hydroxyethyl)-4-methylthiazole + 4-Amino-5-hydroxymethyl-2-methylpyrimidine. Thiamine + H2O <=> 4-Amino-5-hydroxymethyl-2-methylpyrimidine + 5-(2-Hydroxyethyl)-4-methylthiazole + H+ (R02133, EC 3.5.99.2). Catalysed by thiaminase (transcriptional activator TenA): O5Y_18600, O5Y_25020.
- 4-Amino-5-aminomethyl-2-methylpyrimidine <=> 4-Amino-5-hydroxymethyl-2-methylpyrimidine. 4-Amino-5-aminomethyl-2-methylpyrimidine + H2O <=> 4-Amino-5-hydroxymethyl-2-methylpyrimidine + Ammonia (R09993, EC 3.5.99.2). Catalysed by thiaminase (transcriptional activator TenA): O5Y_18600, O5Y_25020.
- Tryptamine <=> Indole-3-acetaldehyde. Tryptamine + H2O + Oxygen <=> Indole-3-acetaldehyde + Ammonia + Hydrogen peroxide (R02173, EC 1.4.3.4). Catalysed by monoamine oxidase: O5Y_05870.
- Androstenedione <=> Androsta-1,4-diene-3,17-dione. Androstenedione + Acceptor <=> Androsta-1,4-diene-3,17-dione + Reduced acceptor (R09884, EC 1.3.99.4). Catalysed by 3-oxosteroid 1-dehydrogenase: O5Y_03580, O5Y_05765, O5Y_13455, O5Y_15475, O5Y_24190.
- Androsta-1,4-diene-3,17-dione <=> 9alpha-Hydroxyandrosta-1,4-diene-3,17-dione. Androsta-1,4-diene-3,17-dione + 2 Reduced ferredoxin + 2 H+ + Oxygen <=> 9alpha-Hydroxyandrosta-1,4-diene-3,17-dione + 2 Oxidized ferredoxin + H2O (R09860, EC 1.14.15.30). Catalysed by 3-ketosteroid 9alpha-monooxygenase subunit A: O5Y_03665, O5Y_04070, O5Y_06500, O5Y_18435, O5Y_24235; 3-ketosteroid 9alpha-monooxygenase subunit B: O5Y_08515.
- 3-Hydroxy-9,10-secoandrosta-1,3,5(10)-triene-9,17-dione <=> 3,4-Dihydroxy-9,10-secoandrosta-1,3,5(10)-triene-9,17-dione. 3-Hydroxy-9,10-secoandrosta-1,3,5(10)-triene-9,17-dione + Reduced FMN + Oxygen <=> 3,4-Dihydroxy-9,10-secoandrosta-1,3,5(10)-triene-9,17-dione + FMN + H2O (R09819, EC 1.14.14.12). Catalysed by 3-hydroxy-9,10-secoandrosta-1,3,5(10)-triene-9,17-dione monooxygenase: O5Y_03670, O5Y_06495, O5Y_17725, O5Y_24230, O5Y_24435; 3-hydroxy-9,10-secoandrosta-1,3,5(10)-triene-9,17-dione monooxygenase reductase component: O5Y_06475.
- 3,4-Dihydroxy-9,10-secoandrosta-1,3,5(10)-triene-9,17-dione <=> 3-Hydroxy-5,9,17-trioxo-4,5:9,10-disecoandrosta-1(10),2-dien-4-oate. 3,4-Dihydroxy-9,10-secoandrosta-1,3,5(10)-triene-9,17-dione + Oxygen <=> 3-Hydroxy-5,9,17-trioxo-4,5:9,10-disecoandrosta-1(10),2-dien-4-oate (R04597, EC 1.13.11.25). Catalysed by 3,4-dihydroxy-9,10-secoandrosta-1,3,5(10)-triene-9,17-dione 4,5-dioxygenase: O5Y_03680, O5Y_06490, O5Y_24430.
- 3-Hydroxy-5,9,17-trioxo-4,5:9,10-disecoandrosta-1(10),2-dien-4-oate <=> 3-[(3aS,4S,7aS)-7a-Methyl-1,5-dioxo-octahydro-1H-inden-4-yl]propanoate. 3-Hydroxy-5,9,17-trioxo-4,5:9,10-disecoandrosta-1(10),2-dien-4-oate + H2O <=> 3-[(3aS,4S,7aS)-7a-Methyl-1,5-dioxo-octahydro-1H-inden-4-yl]propanoate + (2Z,4Z)-2-Hydroxyhexa-2,4-dienoate (R09883, EC 3.7.1.17). Catalysed by 4,5:9,10-diseco-3-hydroxy-5,9,17-trioxoandrosta-1(10),2-diene-4-oate hydrolase: O5Y_03675.
- 3-[(3aS,4S,7aS)-7a-Methyl-1,5-dioxo-octahydro-1H-inden-4-yl]propanoate <=> 3-[(3aS,4S,7aS)-7a-Methyl-1,5-dioxo-octahydro-1H-inden-4-yl]propanoyl-CoA. ATP + 3-[(3aS,4S,7aS)-7a-Methyl-1,5-dioxo-octahydro-1H-inden-4-yl]propanoate + CoA <=> AMP + Diphosphate + 3-[(3aS,4S,7aS)-7a-Methyl-1,5-dioxo-octahydro-1H-inden-4-yl]propanoyl-CoA (R10769, EC 6.2.1.41). Catalysed by HIP---CoA ligase: O5Y_03940.
- 5-Methylbarbiturate <=> 3-Oxo-3-ureidoisobutyrate. 5-Methylbarbiturate + H2O <=> 3-Oxo-3-ureidoisobutyrate (R10777, EC 3.5.2.1). Catalysed by barbiturase: O5Y_28310.
- 3-Oxo-3-ureidoisobutyrate <=> Methylmalonate. 3-Oxo-3-ureidoisobutyrate + H2O <=> Methylmalonate + Urea (R10778, EC 3.5.1.95). Catalysed by ureidomalonase: O5Y_28305.
- Thymine <=> Thymidine. Thymidine + Orthophosphate <=> Thymine + 2-Deoxy-D-ribose 1-phosphate (R01570, EC 2.4.2.4). Catalysed by thymidine phosphorylase: deoA (O5Y_09840).
- dTTP <=> dTMP. dTTP + H2O <=> dTMP + Diphosphate (R11323, EC 3.6.1.9, 3.6.1.-). Catalysed by nucleoside triphosphate diphosphatase: O5Y_20145; nucleoside triphosphate pyrophosphatase: O5Y_10165.
- Thymidine <=> dTMP. dTMP + H2O <=> Thymidine + Orthophosphate (R01569, EC 3.1.3.5). Catalysed by 5'-nucleotidase: O5Y_01490, O5Y_06745; 5'-nucleotidase: O5Y_06870.
- 7,8-Diaminononanoate <=> 8-Amino-7-(carboxyamino)nonanoate. 7,8-Diaminononanoate + CO2 <=> 8-Amino-7-(carboxyamino)nonanoate (R12933, EC 6.3.3.3). Catalysed by dethiobiotin synthetase: bioD.
- Pimeloyl-CoA <=> 6-Carboxyhex-2-enoyl-CoA. Pimeloyl-CoA + NAD+ <=> 6-Carboxyhex-2-enoyl-CoA + NADH + H+ (R05311, EC 1.3.1.62). Catalysed by pimeloyl-CoA dehydrogenase small subunit: O5Y_23790.
- 3-Hydroxypimeloyl-CoA <=> 3-Oxopimeloyl-CoA. 3-Hydroxypimeloyl-CoA + NAD+ <=> 3-Oxopimeloyl-CoA + NADH + H+ (R05305, EC 1.1.1.35). Catalysed by 3-hydroxyacyl-CoA dehydrogenase / enoyl-CoA hydratase / 3-hydroxybutyryl-CoA epimerase: O5Y_01865.
- 3-Oxopimeloyl-CoA <=> Glutaryl-CoA. 3-Oxopimeloyl-CoA + CoA <=> Glutaryl-CoA + Acetyl-CoA (R05586, EC 2.3.1.16). Catalysed by acetyl-CoA acyltransferase: O5Y_03960, O5Y_04120, O5Y_24180, O5Y_26115, O5Y_00720, O5Y_06705, O5Y_13095, O5Y_23300, O5Y_23345, O5Y_24170, O5Y_24570, O5Y_26860.
- Biotin <=> Biotinyl-5'-AMP. ATP + Biotin <=> Diphosphate + Biotinyl-5'-AMP (R01074, EC 6.3.4.15). Catalysed by BirA family transcriptional regulator, biotin operon repressor / biotin---[acetyl-CoA-carboxylase] ligase: O5Y_10180.
- Biotinyl-5'-AMP <=> Holo-[carboxylase]. Biotinyl-5'-AMP + Apo-[carboxylase] <=> AMP + Holo-[carboxylase] (R05145, EC 6.3.4.15). Catalysed by BirA family transcriptional regulator, biotin operon repressor / biotin---[acetyl-CoA-carboxylase] ligase: O5Y_10180.
- (S)-Allantoin <=> (R)(-)-Allantoin (R03925, EC 5.1.99.3). Catalysed by allantoin racemase: O5Y_17950, O5Y_22480.
- Urea <=> Urea-1-carboxylate. ATP + Urea + HCO3- <=> ADP + Orthophosphate + Urea-1-carboxylate (R00774, EC 6.3.4.6). Catalysed by urea/guanidine carboxylase: O5Y_13495.
- Urea-1-carboxylate <=> CO2. Urea-1-carboxylate + H2O <=> 2 CO2 + 2 Ammonia (R00005, EC 3.5.1.54). Catalysed by allophanate hydrolase: O5Y_07340.
- Urea <=> HCO3-. Urea + 2 H2O <=> HCO3- + 2 Ammonia (R13420, EC 3.5.1.5). Catalysed by urease subunit alpha: ureC1 (O5Y_01435), ureC2 (O5Y_22725); urease subunit beta: O5Y_01430, O5Y_22730; urease subunit gamma: O5Y_01425, O5Y_22735.
- HCO3- <=> CO2. HCO3- + H+ <=> CO2 + H2O (R10092, EC 4.2.1.1). Catalysed by carbonic anhydrase: O5Y_03295, O5Y_10765, O5Y_21620.
- ADP-glucose <=> alpha-Maltose 1-phosphate. ADP-glucose + D-Glucose 1-phosphate <=> ADP + alpha-Maltose 1-phosphate (R11530, EC 2.4.1.342). Catalysed by alpha-maltose-1-phosphate synthase: O5Y_19445.
- alpha-Maltose 1-phosphate <=> Amylose. alpha-Maltose 1-phosphate + Amylose(n) <=> Orthophosphate + Amylose(n+2) (R09994, EC 2.4.99.16). Catalysed by starch synthase (maltosyl-transferring): O5Y_18020.
- Maltose <=> D-Glucose. Maltose + H2O <=> 2 D-Glucose (R00028, EC 3.2.1.20). Catalysed by alpha-glucosidase: O5Y_17695.
- S-Adenosyl-L-homocysteine <=> S-Inosyl-L-homocysteine. S-Adenosyl-L-homocysteine + H2O <=> S-Inosyl-L-homocysteine + Ammonia (R00193, EC 3.5.4.28). Catalysed by 5-methylthioadenosine/S-adenosylhomocysteine deaminase: O5Y_10725.
- 4a-Hydroxytetrahydrobiopterin <=> Dihydrobiopterin. 4a-Hydroxytetrahydrobiopterin <=> Dihydrobiopterin + H2O (R04734, EC 4.2.1.96). Catalysed by 4a-hydroxytetrahydrobiopterin dehydratase: O5Y_19615.
- Tetrahydrobiopterin <=> 7,8-Dihydrobiopterin. Tetrahydrobiopterin + NADP+ <=> 7,8-Dihydrobiopterin + NADPH + H+ (R11765, EC 1.5.1.3). Catalysed by dihydrofolate reductase: O5Y_20965.
- Naringenin <=> Naringenin 7-O-beta-D-glucoside. Naringenin 7-O-beta-D-glucoside + H2O <=> Naringenin + beta-D-Glucose (R13081, EC 3.2.1.21). Catalysed by beta-glucosidase: O5Y_17595; beta-glucosidase: O5Y_13185, O5Y_15770.
- Tyramine <=> 4-Hydroxyphenylacetaldehyde. Tyramine + H2O + Oxygen <=> 4-Hydroxyphenylacetaldehyde + Ammonia + Hydrogen peroxide (R02382, EC 1.4.3.4). Catalysed by monoamine oxidase: O5Y_05870.
- (S)-4-Hydroxymandelonitrile <=> Dhurrin. Dhurrin + H2O <=> (S)-4-Hydroxymandelonitrile + beta-D-Glucose (R10035, EC 3.2.1.21). Catalysed by beta-glucosidase: O5Y_17595; beta-glucosidase: O5Y_13185, O5Y_15770.
- Sphinganine 1-phosphate <=> Ethanolamine phosphate. Sphinganine 1-phosphate <=> Ethanolamine phosphate + Hexadecanal (R02464, EC 4.1.2.27). Catalysed by sphinganine-1-phosphate aldolase: O5Y_15820, O5Y_27785.
- Sphinganine <=> Dihydroceramide. Dihydroceramide + H2O <=> Fatty acid + Sphinganine (R06518, EC 3.5.1.23). Catalysed by neutral ceramidase: O5Y_03715.
- Phytosphingosine <=> Phytoceramide. Phytoceramide + H2O <=> Fatty acid + Phytosphingosine (R06528, EC 3.5.1.23). Catalysed by neutral ceramidase: O5Y_03715.
- Reduced FMN <=> FMN. Reduced FMN + NADP+ <=> FMN + NADPH + H+ (R05706, EC 1.5.1.38). Catalysed by FMN reductase: O5Y_23105.
- Reduced FMN <=> Dimethylbenzimidazole. Reduced FMN + Oxygen <=> Dimethylbenzimidazole + D-Erythrose 4-phosphate + H2O (R09083, EC 1.13.11.79). Catalysed by 5,6-dimethylbenzimidazole synthase: O5Y_10925.
- Methylamine <=> Formaldehyde. Methylamine + H2O + 2 Amicyanin <=> Formaldehyde + Ammonia + 2 Reduced amicyanin + 2 H+ (R00606, EC 1.4.9.1). Catalysed by methylamine dehydrogenase light chain: O5Y_25460.
- Formaldehyde <=> Formate. Formaldehyde + NAD+ + H2O <=> Formate + NADH + H+ (R00604, EC 1.2.1.46). Catalysed by glutathione-independent formaldehyde dehydrogenase: O5Y_27930.
- Formaldehyde <=> Formate. 2 Formaldehyde + H2O <=> Formate + Methanol (R00614, EC 1.2.98.1). Catalysed by formaldehyde dismutase / methanol dehydrogenase: O5Y_08520.
- S-(Hydroxymethyl)glutathione <=> S-Formylglutathione. S-(Hydroxymethyl)glutathione + NAD+ <=> S-Formylglutathione + NADH + H+ (R06983, EC 1.1.1.284). Catalysed by S-(hydroxymethyl)glutathione dehydrogenase / alcohol dehydrogenase: O5Y_16915, O5Y_25825.
- Methyl acetate <=> Acetate. Methyl acetate + H2O <=> Acetate + Methanol (R10705, EC 3.1.1.114). Catalysed by methyl acetate hydrolase: O5Y_03480.
- Dopamine <=> 3,4-Dihydroxyphenylacetaldehyde. Dopamine + H2O + Oxygen <=> 3,4-Dihydroxyphenylacetaldehyde + Ammonia + Hydrogen peroxide (R04300, EC 1.4.3.4). Catalysed by monoamine oxidase: O5Y_05870.
- Dopamine <=> 3-Methoxytyramine. S-Adenosyl-L-methionine + Dopamine <=> S-Adenosyl-L-homocysteine + 3-Methoxytyramine (R04301, EC 2.1.1.6). Catalysed by catechol O-methyltransferase: O5Y_12005.
- 3-Methoxytyramine <=> 3-Methoxy-4-hydroxyphenylacetaldehyde. 3-Methoxytyramine + H2O + Oxygen <=> 3-Methoxy-4-hydroxyphenylacetaldehyde + Hydrogen peroxide + Ammonia (R04890, EC 1.4.3.4). Catalysed by monoamine oxidase: O5Y_05870.
- Homovanillate <=> 3,4-Dihydroxyphenylacetate. S-Adenosyl-L-methionine + 3,4-Dihydroxyphenylacetate <=> S-Adenosyl-L-homocysteine + Homovanillate (R03304, EC 2.1.1.6). Catalysed by catechol O-methyltransferase: O5Y_12005.
- 5-Oxoproline <=> L-Glutamate. ATP + 5-Oxoproline + 2 H2O <=> ADP + Orthophosphate + L-Glutamate (R00251, EC 3.5.2.9). Catalysed by 5-oxoprolinase (ATP-hydrolysing) subunit A: O5Y_03395.
- Propanoate <=> Propanoyl-CoA. ATP + Propanoate + CoA <=> AMP + Diphosphate + Propanoyl-CoA (R00925, EC 6.2.1.1, 6.2.1.17). Catalysed by acetyl-CoA synthetase: O5Y_02390, O5Y_11715, O5Y_27435; propionyl-CoA synthetase: O5Y_21540.
- Propanoate <=> Propanoyl phosphate. ATP + Propanoate <=> ADP + Propanoyl phosphate (R01353, EC 2.7.2.1). Catalysed by acetate kinase: O5Y_06980.
- D-Tagatose 6-phosphate <=> D-Tagatose 1,6-bisphosphate. D-Tagatose 6-phosphate + ATP <=> D-Tagatose 1,6-bisphosphate + ADP (R03236, EC 2.7.1.11). Catalysed by ATP-dependent phosphofructokinase / diphosphate-dependent phosphofructokinase: O5Y_11200.
- myo-Inositol 4-phosphate <=> myo-Inositol. myo-Inositol 4-phosphate + H2O <=> myo-Inositol + Orthophosphate (R01186, EC 3.1.3.25). Catalysed by myo-inositol-1(or 4)-monophosphatase: O5Y_12970, O5Y_15715.
- Agmatine <=> N-Carbamoylputrescine. Agmatine + H2O <=> N-Carbamoylputrescine + Ammonia (R01416, EC 3.5.3.12). Catalysed by agmatine deiminase: O5Y_20735.
- N-Carbamoylputrescine <=> Putrescine. N-Carbamoylputrescine + H2O <=> Putrescine + CO2 + Ammonia (R01152, EC 3.5.1.53). Catalysed by N-carbamoylputrescine amidase: O5Y_20730.
- Putrescine <=> 4-Aminobutyraldehyde. Putrescine + Oxygen + H2O <=> 4-Aminobutyraldehyde + Ammonia + Hydrogen peroxide (R01151, EC 1.4.3.10). Catalysed by putrescine oxidase: O5Y_20700.
- 4-Aminobutyraldehyde <=> 4-Aminobutanoate. 4-Aminobutyraldehyde + NADP+ + H2O <=> 4-Aminobutanoate + NADPH + H+ (R01986, EC 1.2.1.3). Catalysed by aldehyde dehydrogenase (NAD+): O5Y_04985, O5Y_15585, O5Y_23385, O5Y_27370.
- 4-Aminobutyraldehyde <=> 4-Aminobutanoate. 4-Aminobutyraldehyde + NAD+ + H2O <=> 4-Aminobutanoate + NADH + H+ (R02549, EC 1.2.1.3). Catalysed by aldehyde dehydrogenase (NAD+): O5Y_04985, O5Y_15585, O5Y_23385, O5Y_27370.
- Putrescine <=> 4-Aminobutyraldehyde. Putrescine + Pyruvate <=> 4-Aminobutyraldehyde + L-Alanine (R08714, EC 2.6.1.113). Catalysed by putrescine---pyruvate transaminase: O5Y_12795, O5Y_28300.
- 5-Hydroxy-N-formylkynurenine <=> 5-Hydroxykynurenine. 5-Hydroxy-N-formylkynurenine + H2O <=> 5-Hydroxykynurenine + Formate (R04911, EC 3.5.1.9). Catalysed by arylformamidase: O5Y_26030.
- L-Noradrenaline <=> 3,4-Dihydroxymandelaldehyde. L-Noradrenaline + H2O + Oxygen <=> 3,4-Dihydroxymandelaldehyde + Ammonia + Hydrogen peroxide (R02532, EC 1.4.3.4). Catalysed by monoamine oxidase: O5Y_05870.
- 3,4-Dihydroxymandelaldehyde <=> L-Adrenaline. L-Adrenaline + H2O + Oxygen <=> 3,4-Dihydroxymandelaldehyde + Methylamine + Hydrogen peroxide (R02919, EC 1.4.3.4). Catalysed by monoamine oxidase: O5Y_05870.
- L-Adrenaline <=> L-Metanephrine. S-Adenosyl-L-methionine + L-Adrenaline <=> S-Adenosyl-L-homocysteine + L-Metanephrine (R02920, EC 2.1.1.6). Catalysed by catechol O-methyltransferase: O5Y_12005.
- L-Metanephrine <=> 3-Methoxy-4-hydroxyphenylglycolaldehyde. L-Metanephrine + H2O + Oxygen <=> 3-Methoxy-4-hydroxyphenylglycolaldehyde + Hydrogen peroxide + Methylamine (R04894, EC 1.4.3.4). Catalysed by monoamine oxidase: O5Y_05870.
- 3,4-Dihydroxymandelaldehyde <=> 3,4-Dihydroxyphenylethyleneglycol. 3,4-Dihydroxyphenylethyleneglycol + NAD+ <=> 3,4-Dihydroxymandelaldehyde + NADH + H+ (R04880, EC 1.1.1.1). Catalysed by S-(hydroxymethyl)glutathione dehydrogenase / alcohol dehydrogenase: O5Y_16915, O5Y_25825; alcohol dehydrogenase, propanol-preferring: O5Y_11210, O5Y_27140.
- 3,4-Dihydroxyphenylethyleneglycol <=> 3-Methoxy-4-hydroxyphenylethyleneglycol. S-Adenosyl-L-methionine + 3,4-Dihydroxyphenylethyleneglycol <=> S-Adenosyl-L-homocysteine + 3-Methoxy-4-hydroxyphenylethyleneglycol (R04881, EC 2.1.1.6). Catalysed by catechol O-methyltransferase: O5Y_12005.
- 3,4-Dihydroxymandelate <=> 3-Methoxy-4-hydroxymandelate. S-Adenosyl-L-methionine + 3,4-Dihydroxymandelate <=> S-Adenosyl-L-homocysteine + 3-Methoxy-4-hydroxymandelate (R04887, EC 2.1.1.6). Catalysed by catechol O-methyltransferase: O5Y_12005.
- L-Noradrenaline <=> L-Normetanephrine. S-Adenosyl-L-methionine + L-Noradrenaline <=> S-Adenosyl-L-homocysteine + L-Normetanephrine (R02534, EC 2.1.1.6). Catalysed by catechol O-methyltransferase: O5Y_12005.
- L-Normetanephrine <=> 3-Methoxy-4-hydroxyphenylglycolaldehyde. L-Normetanephrine + H2O + Oxygen <=> 3-Methoxy-4-hydroxyphenylglycolaldehyde + Ammonia + Hydrogen peroxide (R04893, EC 1.4.3.4). Catalysed by monoamine oxidase: O5Y_05870.
- Creatinine <=> N-Methylhydantoin. Creatinine + H2O <=> N-Methylhydantoin + Ammonia (R02922, EC 3.5.4.21). Catalysed by cytosine/creatinine deaminase: O5Y_25190.
- N-Methylhydantoin <=> N-Carbamoylsarcosine. ATP + N-Methylhydantoin + 2 H2O <=> ADP + Orthophosphate + N-Carbamoylsarcosine (R03187, EC 3.5.2.14). Catalysed by N-methylhydantoinase A: O5Y_28270; N-methylhydantoinase B: O5Y_28265.
- L-Glutamate 5-semialdehyde <=> L-Glutamate. L-Glutamate 5-semialdehyde + NAD+ + H2O <=> L-Glutamate + NADH + H+ (R00245, EC 1.2.1.88). Catalysed by 1-pyrroline-5-carboxylate dehydrogenase: O5Y_22215.
- 3'-Phosphoadenylyl sulfate <=> Adenylyl sulfate. 3'-Phosphoadenylyl sulfate + H2O <=> Adenylyl sulfate + Orthophosphate (R00508, EC 3.1.3.7). Catalysed by 3'(2'), 5'-bisphosphate nucleotidase: O5Y_07890, O5Y_18265; bifunctional oligoribonuclease and PAP phosphatase NrnA: O5Y_12100.
- UDP-L-arabinose <=> UDP-L-arabinofuranose (R09009, EC 5.4.99.9). Catalysed by UDP-galactopyranose mutase: O5Y_01060.
- sn-Glycerol 3-phosphate <=> Glycerol. sn-Glycerol 3-phosphate + H2O <=> Glycerol + Orthophosphate (R00841, EC 3.1.3.21). Catalysed by glycerol-1-phosphatase: O5Y_15060.
- sn-Glycerol 3-phosphate <=> Glycerone phosphate. sn-Glycerol 3-phosphate + NAD+ <=> Glycerone phosphate + NADH + H+ (R00842, EC 1.1.1.94). Catalysed by glycerol-3-phosphate dehydrogenase (NAD(P)+): gpsA (O5Y_11335), O5Y_25260.
- sn-Glycerol 3-phosphate <=> Glycerone phosphate. sn-Glycerol 3-phosphate + NADP+ <=> Glycerone phosphate + NADPH + H+ (R00844, EC 1.1.1.94). Catalysed by glycerol-3-phosphate dehydrogenase (NAD(P)+): gpsA, O5Y_25260.
- sn-Glycerol 3-phosphate <=> Glycerol. ATP + Glycerol <=> ADP + sn-Glycerol 3-phosphate (R00847, EC 2.7.1.30). Catalysed by glycerol kinase: glpK (O5Y_09945), O5Y_21715.
- sn-Glycerol 3-phosphate <=> Glycerone phosphate. sn-Glycerol 3-phosphate + FAD <=> Glycerone phosphate + FADH2 (R00848, EC 1.1.5.3). Catalysed by glycerol-3-phosphate dehydrogenase: O5Y_09950, O5Y_12635, O5Y_21710.
- Acylglycerone phosphate <=> O-Alkylglycerone phosphate. Acylglycerone phosphate + Long-chain alcohol <=> O-Alkylglycerone phosphate + Long-chain acid anion (R04311, EC 2.5.1.26). Catalysed by alkyldihydroxyacetonephosphate synthase: O5Y_23775.
- 1,2-Diacyl-sn-glycerol <=> Phosphatidate. ATP + 1,2-Diacyl-sn-glycerol <=> ADP + Phosphatidate (R02240, EC 2.7.1.107). Catalysed by diacylglycerol kinase (ATP): O5Y_23770.
- N-Acetyl-D-glucosamine 6-phosphate <=> D-Glucosamine 6-phosphate. N-Acetyl-D-glucosamine 6-phosphate + H2O <=> D-Glucosamine 6-phosphate + Acetate (R02059, EC 3.5.1.25). Catalysed by N-acetylglucosamine-6-phosphate deacetylase: O5Y_04250, O5Y_18385.
- N-Acetyl-D-glucosamine 6-phosphate <=> N-Acetyl-D-mannosamine 6-phosphate (R02087, EC 5.1.3.9). Catalysed by N-acylglucosamine-6-phosphate 2-epimerase: O5Y_04240.
- N-Acetyl-D-glucosamine 6-phosphate <=> N-Acetylmuramic acid 6-phosphate. (R)-Lactate + N-Acetyl-D-glucosamine 6-phosphate <=> N-Acetylmuramic acid 6-phosphate + H2O (R08555, EC 4.2.1.126). Catalysed by N-acetylmuramic acid 6-phosphate etherase: O5Y_05585.
- Ethanolamine <=> Acetaldehyde. Ethanolamine <=> Acetaldehyde + Ammonia (R00749, EC 4.3.1.7). Catalysed by ethanolamine ammonia-lyase large subunit: O5Y_08695; ethanolamine ammonia-lyase small subunit: O5Y_08700.
- CDP-diacylglycerol <=> Phosphatidylglycerophosphate. CDP-diacylglycerol + sn-Glycerol 3-phosphate <=> CMP + Phosphatidylglycerophosphate (R01801, EC 2.7.8.5). Catalysed by CDP-diacylglycerol---glycerol-3-phosphate 3-phosphatidyltransferase: O5Y_12580.
- CDP-diacylglycerol + Phosphatidylglycerol <=> Cardiolipin. Phosphatidylglycerol + CDP-diacylglycerol <=> Cardiolipin + CMP (R02030, EC 2.7.8.41). Catalysed by cardiolipin synthase (CMP-forming): O5Y_14865.
- D-Glucose 6-phosphate <=> D-Glucose. ATP + D-Glucose <=> ADP + D-Glucose 6-phosphate (R00299, EC 2.7.1.2). Catalysed by glucokinase: O5Y_04235, O5Y_05000, O5Y_16405.
- D-Glucose 6-phosphate <=> D-Fructose 6-phosphate (R00771, EC 5.3.1.9). Catalysed by glucose-6-phosphate isomerase: pgi.
- D-Glucose 6-phosphate <=> 1D-myo-Inositol 3-phosphate (R07324, EC 5.5.1.4). Catalysed by myo-inositol-1-phosphate synthase: O5Y_28130.
- D-Ornithine <=> D-Arginine. D-Arginine + H2O <=> D-Ornithine + Urea (R02458, EC 3.5.3.10). Catalysed by guanidinobutyrase / D-arginase: O5Y_02750.
- Cys-Gly <=> Glycine + L-Cysteine. Cys-Gly + H2O <=> L-Cysteine + Glycine (R00899, EC 3.4.11.1, 3.4.11.2). Catalysed by leucyl aminopeptidase: O5Y_16580; aminopeptidase N: O5Y_14890, O5Y_17665.
- R-S-Cysteinylglycine <=> S-Substituted L-cysteine. R-S-Cysteinylglycine + H2O <=> S-Substituted L-cysteine + Glycine (R04951, EC 3.4.11.1, 3.4.11.2). Catalysed by leucyl aminopeptidase: O5Y_16580; aminopeptidase N: O5Y_14890, O5Y_17665.
- Glutathione disulfide <=> Glutathione. Hydrogen peroxide + 2 Glutathione <=> Glutathione disulfide + 2 H2O (R00274, EC 1.11.1.9). Catalysed by glutathione peroxidase: O5Y_04710.
- L-Fuculose 1-phosphate <=> Glycerone phosphate. L-Fuculose 1-phosphate <=> Glycerone phosphate + (S)-Lactaldehyde (R02262, EC 4.1.2.17). Catalysed by L-fuculose-phosphate aldolase: O5Y_20900.
- Nitroalkane <=> Nitrite. Ethylnitronate + Oxygen + Reduced FMN <=> Acetaldehyde + Nitrite + FMN + H2O (R00025, EC 1.13.12.16). Catalysed by nitronate monooxygenase: O5Y_17345, O5Y_24585, O5Y_27695.
- Peptide <=> L-Proline. Peptide + H2O <=> L-Proline + Peptide (R00135, EC 3.4.11.5). Catalysed by proline iminopeptidase: O5Y_06630, O5Y_16770, O5Y_27050.
- P1,P3-Bis(5'-adenosyl) triphosphate <=> ADP. P1,P3-Bis(5'-adenosyl) triphosphate + H2O <=> ADP + AMP (R00187, EC 3.6.1.29). Catalysed by ectonucleotide pyrophosphatase/phosphodiesterase family member 4: O5Y_23920.
- L-Asparagine <=> L-Aspartate. L-Asparagine + H2O <=> L-Aspartate + Ammonia (R00485, EC 3.5.1.1). Catalysed by L-asparaginase: O5Y_26935.
- Formamide <=> Ammonia. Formamide + H2O <=> Formate + Ammonia (R00524, EC 3.5.1.49). Catalysed by formamidase: O5Y_07475.
- L-Asparagine <=> L-Aspartate. ATP + L-Aspartate + L-Glutamine + H2O <=> AMP + Diphosphate + L-Asparagine + L-Glutamate (R00578, EC 6.3.5.4). Catalysed by asparagine synthase (glutamine-hydrolysing): O5Y_16520.
- ITP <=> IMP. ITP + H2O <=> IMP + Diphosphate (R00720, EC 3.6.1.66). Catalysed by XTP/dITP diphosphohydrolase: O5Y_17965; nucleoside triphosphate diphosphatase: O5Y_20145.
- ITP <=> IDP. ATP + IDP <=> ADP + ITP (R00722, EC 2.7.4.6). Catalysed by nucleoside-diphosphate kinase: ndk.
- Ethanol <=> Acetaldehyde. Ethanol + NADP+ <=> Acetaldehyde + NADPH + H+ (R00746, EC 1.1.1.2). Catalysed by alcohol dehydrogenase (NADP+): O5Y_07505.
- Ethanol <=> Acetaldehyde. Ethanol + NAD+ <=> Acetaldehyde + NADH + H+ (R00754, EC 1.1.1.1). Catalysed by S-(hydroxymethyl)glutathione dehydrogenase / alcohol dehydrogenase: O5Y_16915, O5Y_25825; alcohol dehydrogenase, propanol-preferring: O5Y_11210, O5Y_27140.
- Mannitol <=> D-Fructose. Mannitol + NAD+ <=> D-Fructose + NADH + H+ (R00868, EC 1.1.1.67). Catalysed by mannitol 2-dehydrogenase: O5Y_16975.
- D-Sorbitol <=> D-Fructose. D-Sorbitol + NAD+ <=> D-Fructose + NADH + H+ (R00875, EC 1.1.1.14). Catalysed by L-iditol 2-dehydrogenase: O5Y_16970, O5Y_25905.
- Dolichyl phosphate D-mannose <=> GDP-mannose + Dolichyl phosphate. GDP-mannose + Dolichyl phosphate <=> GDP + Dolichyl phosphate D-mannose (R01009, EC 2.4.1.83). Catalysed by dolichol-phosphate mannosyltransferase: O5Y_17060.
- D-Ribose <=> D-Ribose 5-phosphate. ATP + D-Ribose <=> ADP + D-Ribose 5-phosphate (R01051, EC 2.7.1.15). Catalysed by ribokinase: O5Y_17455.
- Butanal <=> Butanoyl-CoA. Butanal + CoA + NAD+ <=> Butanoyl-CoA + NADH + H+ (R01172, EC 1.2.1.10). Catalysed by acetaldehyde dehydrogenase: O5Y_03595, O5Y_27510.
- O-Acetyl-L-homoserine <=> L-Homocysteine. O-Acetyl-L-homoserine + Hydrogen sulfide <=> L-Homocysteine + Acetate (R01287, EC 2.5.1.49). Catalysed by O-acetylhomoserine (thiol)-lyase: O5Y_09625, O5Y_24425.
- 5-Methylcytosine <=> Thymine. 5-Methylcytosine + H2O <=> Thymine + Ammonia (R01411, EC 3.5.4.1). Catalysed by cytosine/creatinine deaminase: O5Y_25190.
- Cob(I)alamin <=> Cobamide coenzyme. ATP + Cob(I)alamin <=> Triphosphate + Cobamide coenzyme (R01492, EC 2.5.1.17). Catalysed by cob(I)alamin adenosyltransferase: O5Y_18095; cob(I)alamin adenosyltransferase: O5Y_11960.
- Deoxycytidine <=> dCMP. dCMP + H2O <=> Deoxycytidine + Orthophosphate (R01664, EC 3.1.3.5). Catalysed by 5'-nucleotidase: O5Y_01490, O5Y_06745; 5'-nucleotidase: O5Y_06870.
- Pyridoxal <=> Pyridoxamine. Pyridoxamine + H2O + Oxygen <=> Pyridoxal + Ammonia + Hydrogen peroxide (R01710, EC 1.4.3.5). Catalysed by pyridoxamine 5'-phosphate oxidase: O5Y_20300, O5Y_21765.
- Pyridoxal <=> Pyridoxine. Pyridoxine + Oxygen <=> Pyridoxal + Hydrogen peroxide (R01711, EC 1.4.3.5). Catalysed by pyridoxamine 5'-phosphate oxidase: O5Y_20300, O5Y_21765.
- (R)-S-Lactoylglutathione <=> (R)-Lactate. (R)-S-Lactoylglutathione + H2O <=> Glutathione + (R)-Lactate (R01736, EC 3.1.2.6). Catalysed by hydroxyacylglutathione hydrolase: O5Y_13390, O5Y_27640, O5Y_29350.
- O-Acetyl-L-homoserine <=> L-Homoserine. Acetyl-CoA + L-Homoserine <=> CoA + O-Acetyl-L-homoserine (R01776, EC 2.3.1.31). Catalysed by homoserine O-acetyltransferase/O-succinyltransferase: metX.
- Quinate <=> 3-Dehydroquinate. Quinate + NAD+ <=> 3-Dehydroquinate + NADH + H+ (R01872, EC 1.1.1.24). Catalysed by quinate/shikimate dehydrogenase (NAD+): O5Y_17580, O5Y_22160.

This pathway is Metabolic pathways - Rhodococcus erythropolis CCM2595.
KEGG pathway rey01100
